One subsystem of metacyc_16_0_correct_with_REVERSE (sthiele/pyasp), a genome-scale metabolic model of an organism or community that the file does not name: 201 reactions (part 1 of 2).
The model file names no subsystems; reactions are grouped by the subsystem or pathway that their identifiers have in BiGG, VMH, KEGG or MetaCyc, so a group may be only a fragment of its pathway.

- Fe(II)-nicotianamine: C12H21N3O6Fe [CCO-EXTRACELLULAR] => Fe(II)-nicotianamine: C12H21N3O6Fe [CCO-CYTOSOL]. RXN-9473.ce, no gene assigned.
- ammonium: H4N [CCO-EXTRACELLULAR] => ammonium: H4N [CCO-CYTOSOL]. Ammonia transport via diffusion, no gene assigned.
- phosphoenolpyruvate: C3H2O6P [CCO-CYTOSOL] + 2-O-alpha-mannosyl-D-glycerate: C9H15O9 [CCO-PERIPLASM] => 2-O-(6-phospho-alpha-D-mannosyl)-D-glycerate: C9H14O12P [CCO-CYTOSOL] + pyruvate: C3H3O3 [CCO-CYTOSOL]. 2-O-alpha-mannosyl-D-glycerate transport via PEP:Pyr PTS, no gene assigned.
- a sphinganine (C18): C18H40NO2 [CCO-OUT] + a long-chain acyl-CoA: [CCO-OUT] => a dihydroceramide: [CCO-CYTOSOL] + coenzyme A: C21H32N7O16P3S [CCO-CYTOSOL]. RXN3DJ-118, no gene assigned.
- phosphoenolpyruvate: C3H2O6P [CCO-CYTOSOL] + beta-D-glucose: C6H12O6 [CCO-PERI-BAC] => beta-D-glucose-6-phosphate: C6H11O9P [CCO-CYTOSOL] + pyruvate: C3H3O3 [CCO-CYTOSOL]. transport of glucose by PTS, no gene assigned.
- phosphoenolpyruvate: C3H2O6P [CCO-CYTOSOL] + beta-D-glucosaminyl-(1-4)-beta-D-glucosamine: C12H26N2O9 [CCO-PERI-BAC] => beta-D-glucosaminyl-(1-4)-beta-D-glucosamine-6-phosphate: C12H25N2O12P [CCO-CYTOSOL] + pyruvate: C3H3O3 [CCO-CYTOSOL]. transport of GlcN-GlcN by PTS, no gene assigned.
- N-acetyl-D-glucosamine: C8H15NO6 [CCO-PERI-BAC] + phosphoenolpyruvate: C3H2O6P [CCO-CYTOSOL] => N-acetyl-D-glucosamine-6-phosphate: C8H14NO9P [CCO-CYTOSOL] + pyruvate: C3H3O3 [CCO-CYTOSOL]. N-Acetyl-D-glucosamine transport via PEP:Pyr PTS, no gene assigned.
- phosphoenolpyruvate: C3H2O6P [CCO-CYTOSOL] + N-acetylmuramate: C11H18NO8 [CCO-PERI-BAC] => N-acetyl-beta-muramate 6-phosphate: C11H17NO11P [CCO-CYTOSOL] + pyruvate: C3H3O3 [CCO-CYTOSOL]. RXN0-17.cp, no gene assigned.
- phosphoenolpyruvate: C3H2O6P [CCO-CYTOSOL] + N,N+-diacetylchitobiose: C16H28N2O11 [CCO-PERI-BAC] => pyruvate: C3H3O3 [CCO-CYTOSOL] + diacetylchitobiose-6-phosphate: C16H27N2O14P [CCO-CYTOSOL]. Chitobiose transport via PTS, no gene assigned.
- phosphoenolpyruvate: C3H2O6P [CCO-CYTOSOL] + D-mannitol: C6H14O6 [CCO-PERI-BAC] => mannitol-1-phosphate: C6H13O9P [CCO-CYTOSOL] + pyruvate: C3H3O3 [CCO-CYTOSOL]. TRANS-RXN-156[CCO-PM-BAC-NEG]-PHOSPHO-ENOL-PYRUVATE/MANNITOL//MANNITOL-1P/PYRUVATE.69., no gene assigned.
- D-glucosamine: C6H13NO5 [CCO-PERI-BAC] + phosphoenolpyruvate: C3H2O6P [CCO-CYTOSOL] => D-glucosamine-6-phosphate: C6H13NO8P [CCO-CYTOSOL] + pyruvate: C3H3O3 [CCO-CYTOSOL]. D-glucosamine transport via PEP:Pyr PTS, no gene assigned.
- phosphoenolpyruvate: C3H2O6P [CCO-CYTOSOL] + trehalose: C12H22O11 [CCO-PERI-BAC] => trehalose 6-phosphate: C12H21O14P [CCO-CYTOSOL] + pyruvate: C3H3O3 [CCO-CYTOSOL]. trehalose transport via PEP:Pyr PTS, no gene assigned.
- NAD+: C21H26N7O14P2 [CCO-EXTRACELLULAR] => NAD+: C21H26N7O14P2 [CCO-PERI-BAC]. NAD transport, nuclear through pores, no gene assigned.
- acetylcholine: C7H16NO2 [CCO-CYTOSOL] => acetylcholine: C7H16NO2 [CCO-VESICLE]. ACH3-RXN.cv, no gene assigned.
- Fe(III)-PS: [CCO-EXTRACELLULAR] => Fe(III)-PS: [CCO-CYTOSOL]. TRANS-RXN-172, no gene assigned.
- ammonium: H4N [CCO-EXTRACELLULAR] => ammonium: H4N [CCO-CYTOSOL]. Ammonia transport via diffusion, no gene assigned.
- K+: K [CCO-EXTRACELLULAR] => K+: K [CCO-CYTOSOL]. Potassium uptake, no gene assigned.
- K+: K [CCO-PERIPLASM] => K+: K [CCO-CYTOSOL]. Potassium uptake, no gene assigned.
- K+: K [CCO-EXTRACELLULAR] => K+: K [CCO-UNKNOWN-SPACE]. Potassium uptake, no gene assigned.
- L-glutamate: C5H8NO4 [CCO-CYTOSOL] + L-cystine: C6H12N2O4S2 [CCO-EXTRACELLULAR] => L-cystine: C6H12N2O4S2 [CCO-CYTOSOL] + L-glutamate: C5H8NO4 [CCO-EXTRACELLULAR]. L-glutamate transport via diffusion (extracellular to periplasm), no gene assigned.
- formate: CHO2 [CCO-IN] + oxalate: C2O4 [CCO-OUT] => formate: CHO2 [CCO-OUT] + oxalate: C2O4 [CCO-IN]. TRANS-RXN-213.ce, no gene assigned.
- CO2: CO2 [CCO-OUT] + H+: H [CCO-OUT] + 2 e-: [CCO-CYTOSOL] <=> formate: CHO2 [CCO-OUT]. RXN0-5253, no gene assigned.
- formate: CHO2 [CCO-OUT] => H+: H [CCO-OUT] + 2 e-: [CCO-CYTOSOL] + CO2: CO2 [CCO-OUT]. RXN0-5253_REVERSE, no gene assigned.
- 2 NADP+: C21H25N7O17P3 [CCO-IN] + 2 H+: H [CCO-IN] + 4 e-: [CCO-CYTOSOL] => 2 NADPH: C21H26N7O17P3 [CCO-IN]. RXN-924, no gene assigned.
- orotate: C5H3N2O4 [CCO-IN] + 2 H+: H [CCO-IN] + 2 e-: [CCO-CYTOSOL] <=> (S)-dihydroorotate: C5H5N2O4 [CCO-IN]. RXN0-6490, no gene assigned.
- (S)-dihydroorotate: C5H5N2O4 [CCO-IN] => 2 e-: [CCO-CYTOSOL] + 2 H+: H [CCO-IN] + orotate: C5H3N2O4 [CCO-IN]. RXN0-6490_REVERSE, no gene assigned.
- 2 H+: H [CCO-IN] + 2 e-: [CCO-CYTOSOL] <=> H2: H2 [CCO-IN]. Reduced ferredoxin:dinitrogen oxidoreductase (ATP-hydrolysing), no gene assigned.
- H2: H2 [CCO-IN] => 2 e-: [CCO-CYTOSOL] + 2 H+: H [CCO-IN]. MVHMETH-RXN_REVERSE, no gene assigned.
- 2 sulfate: O4S [CCO-IN] + 11 H+: H [CCO-IN] + 8 e-: [CCO-CYTOSOL] <=> thiosulfate: HO3S2 [CCO-IN] + 5 H2O: H2O [CCO-IN]. SOXA-FDENIT-RXN, no gene assigned.
- 5 H2O: H2O [CCO-IN] + thiosulfate: HO3S2 [CCO-IN] => 8 e-: [CCO-CYTOSOL] + 11 H+: H [CCO-IN] + 2 sulfate: O4S [CCO-IN]. SOXA-FDENIT-RXN_REVERSE, no gene assigned.
- FAD: C27H31N9O15P2 [CCO-IN] + 2 H+: H [CCO-IN] + 2 e-: [CCO-CYTOSOL] => FADH2: C27H33N9O15P2 [CCO-IN]. REDUCEDFAD-RXN, no gene assigned.
- sulfate: O4S [CCO-IN] + intracellular S0: S [CCO-IN] + 2 e-: [CCO-CYTOSOL] + 3 H+: H [CCO-IN] => thiosulfate: HO3S2 [CCO-IN] + H2O: H2O [CCO-IN] + intracellular S0: S [CCO-IN]. RXN-11945, no gene assigned.
- a phospholipid: [CCO-IN] + ATP: C10H12N5O13P3 [CCO-IN] + H2O: H2O [CCO-IN] <=> a phospholipid: [CCO-OUT] + ADP: C10H12N5O10P2 [CCO-IN] + phosphate: HO4P [CCO-IN] + H+: H [CCO-IN]. 3.6.3.1-RXN, no gene assigned.
- ATP: C10H12N5O13P3 [CCO-IN] + H2O: H2O [CCO-IN] + K+: K [CCO-OUT] <=> ADP: C10H12N5O10P2 [CCO-IN] + phosphate: HO4P [CCO-IN] + K+: K [CCO-IN] + H+: H [CCO-IN]. 3.6.3.12-RXN, no gene assigned.
- Na+: Na [CCO-IN] + ATP: C10H12N5O13P3 [CCO-IN] + H2O: H2O [CCO-IN] <=> Na+: Na [CCO-OUT] + ADP: C10H12N5O10P2 [CCO-IN] + phosphate: HO4P [CCO-IN] + H+: H [CCO-IN]. 3.6.3.15-RXN, no gene assigned.
- a capsular polysaccharide: [CCO-IN] + H2O: H2O [CCO-IN] + ATP: C10H12N5O13P3 [CCO-IN] <=> a capsular polysaccharide: [CCO-OUT] + phosphate: HO4P [CCO-IN] + ADP: C10H12N5O10P2 [CCO-IN]. 3.6.3.38-RXN, no gene assigned.
- H+: H [CCO-IN] + ADP: C10H12N5O10P2 [CCO-IN] + phosphate: HO4P [CCO-IN] + Na+: Na [CCO-OUT] => ATP: C10H12N5O13P3 [CCO-IN] + H2O: H2O [CCO-IN] + Na+: Na [CCO-IN]. 3.6.3.15-RXN_REVERSE, no gene assigned.
- Ca2+: Ca [CCO-IN] + ATP: C10H12N5O13P3 [CCO-IN] + H2O: H2O [CCO-IN] => Ca2+: Ca [CCO-OUT] + ADP: C10H12N5O10P2 [CCO-IN] + phosphate: HO4P [CCO-IN] + H+: H [CCO-IN]. calcium efflux  via ABC system, no gene assigned.
- ADP: C10H12N5O10P2 [CCO-IN] + a capsular polysaccharide: [CCO-OUT] + phosphate: HO4P [CCO-IN] => ATP: C10H12N5O13P3 [CCO-IN] + H2O: H2O [CCO-IN] + a capsular polysaccharide: [CCO-IN]. 3.6.3.38-RXN_REVERSE, no gene assigned.
- a 2-oxo carboxylate: [CCO-IN] + ammonium: H4N [CCO-IN] + 2 e-: [CCO-CYTOSOL] + 2 H+: H [CCO-IN] <=> a D-amino acid: [CCO-IN] + H2O: H2O [CCO-IN]. RXN0-6678, no gene assigned.
- a D-amino acid: [CCO-IN] + H2O: H2O [CCO-IN] => 2 H+: H [CCO-IN] + 2 e-: [CCO-CYTOSOL] + ammonium: H4N [CCO-IN] + a 2-oxo carboxylate: [CCO-IN]. RXN0-6678_REVERSE, no gene assigned.
- pyruvate: C3H3O3 [CCO-IN] + ammonium: H4N [CCO-IN] + 2 H+: H [CCO-IN] + 2 e-: [CCO-CYTOSOL] <=> D-alanine: C3H7NO2 [CCO-IN] + H2O: H2O [CCO-IN]. RXN0-6684, no gene assigned.
- H2O: H2O [CCO-IN] + D-alanine: C3H7NO2 [CCO-IN] => pyruvate: C3H3O3 [CCO-IN] + 2 e-: [CCO-CYTOSOL] + 2 H+: H [CCO-IN] + ammonium: H4N [CCO-IN]. RXN0-6684_REVERSE, no gene assigned.
- an oxidized plastocyanin: [CCO-IN] + e-: [CCO-CYTOSOL] => a reduced plastocyanin: [CCO-IN]. RXN-12647, no gene assigned.
- a plastoquinone: C53H80O2 [CCO-CYTOSOL] + 2 e-: [CCO-CYTOSOL] + 2 H+: H [CCO-IN] => a plastoquinol: C53H82O2 [CCO-CYTOSOL]. RXN-12648, no gene assigned.
- nitrite: NO2 [CCO-IN] + 2 H+: H [CCO-IN] + 2 e-: [CCO-CYTOSOL] => nitrate: NO3 [CCO-IN] + H2O: H2O [CCO-IN]. RXN-12827, no gene assigned.
- acetate: C2H3O2 [CCO-IN] + CO2: CO2 [CCO-IN] + 2 H+: H [CCO-IN] + 2 e-: [CCO-CYTOSOL] <=> pyruvate: C3H3O3 [CCO-IN] + H2O: H2O [CCO-IN]. RXN0-6375, no gene assigned.
- pyruvate: C3H3O3 [CCO-IN] + 2 H+: H [CCO-IN] + 2 e-: [CCO-CYTOSOL] <=> (R)-lactate: C3H5O3 [CCO-IN]. RXN0-5261, no gene assigned.
- (R)-lactate: C3H5O3 [CCO-IN] => pyruvate: C3H3O3 [CCO-IN] + 2 e-: [CCO-CYTOSOL] + 2 H+: H [CCO-IN]. RXN0-5261_REVERSE, no gene assigned.
- a ubiquinone: [CCO-CYTOSOL] + 2 H+: H [CCO-IN] + 2 e-: [CCO-CYTOSOL] => a ubiquinol: [CCO-CYTOSOL]. RXN0-5244, no gene assigned.
- 2 a ubiquinol: [CCO-CYTOSOL] + oxygen: O2 [CCO-CYTOSOL] + 4 H+: H [CCO-CYTOSOL] => 2 a ubiquinone: [CCO-CYTOSOL] + 2 H2O: H2O [CCO-CYTOSOL] + 4 H+: H [CCO-PERI-BAC]. RXN0-5266[CCO-PM-BAC-NEG]-Ubiquinols/OXYGEN-MOLECULE/PROTON//Ubiquinones/WATER/PROTON.76., no gene assigned.
- ATP: C10H12N5O13P3 [CCO-CYTOSOL] + H2O: H2O [CCO-CYTOSOL] + 3 H+: H [CCO-CYTOSOL] <=> phosphate: HO4P [CCO-CYTOSOL] + ADP: C10H12N5O10P2 [CCO-CYTOSOL] + 4 H+: H [CCO-PERI-BAC]. ATPSYN-RXN[CCO-PM-BAC-NEG]-ATP/WATER/PROTON//Pi/ADP/PROTON.48., no gene assigned.
- chloride: Cl [CCO-EXTRACELLULAR] + H2O: H2O [CCO-CYTOSOL] + ATP: C10H12N5O13P3 [CCO-CYTOSOL] <=> chloride: Cl [CCO-CYTOSOL] + phosphate: HO4P [CCO-CYTOSOL] + ADP: C10H12N5O10P2 [CCO-CYTOSOL] + H+: H [CCO-CYTOSOL]. 3.6.3.11-RXN, no gene assigned.
- arsenite: H2O3As [CCO-CYTOSOL] + H2O: H2O [CCO-CYTOSOL] + ATP: C10H12N5O13P3 [CCO-CYTOSOL] <=> arsenite: H2O3As [CCO-PERI-BAC] + phosphate: HO4P [CCO-CYTOSOL] + ADP: C10H12N5O10P2 [CCO-CYTOSOL] + H+: H [CCO-CYTOSOL]. 3.6.3.16-RXN, no gene assigned.
- a monosaccharide: [CCO-EXTRACELLULAR] + H2O: H2O [CCO-CYTOSOL] + ATP: C10H12N5O13P3 [CCO-CYTOSOL] <=> a monosaccharide: [CCO-CYTOSOL] + phosphate: HO4P [CCO-CYTOSOL] + ADP: C10H12N5O10P2 [CCO-CYTOSOL]. 3.6.3.17-RXN, no gene assigned.
- an oligosaccharide: [CCO-EXTRACELLULAR] + H2O: H2O [CCO-CYTOSOL] + ATP: C10H12N5O13P3 [CCO-CYTOSOL] <=> an oligosaccharide: [CCO-CYTOSOL] + phosphate: HO4P [CCO-CYTOSOL] + ADP: C10H12N5O10P2 [CCO-CYTOSOL]. 3.6.3.18-RXN, no gene assigned.
- beta-maltose: C12H22O11 [CCO-EXTRACELLULAR] + ATP: C10H12N5O13P3 [CCO-CYTOSOL] + H2O: H2O [CCO-CYTOSOL] <=> beta-maltose: C12H22O11 [CCO-CYTOSOL] + ADP: C10H12N5O10P2 [CCO-CYTOSOL] + phosphate: HO4P [CCO-CYTOSOL] + H+: H [CCO-CYTOSOL]. 3.6.3.19-RXN, no gene assigned.
- Mg2+: Mg [CCO-EXTRACELLULAR] + ATP: C10H12N5O13P3 [CCO-CYTOSOL] + H2O: H2O [CCO-CYTOSOL] <=> Mg2+: Mg [CCO-CYTOSOL] + ADP: C10H12N5O10P2 [CCO-CYTOSOL] + phosphate: HO4P [CCO-CYTOSOL] + H+: H [CCO-CYTOSOL]. 3.6.3.2-RXN, no gene assigned.
- sn-glycerol-3-phosphate: C3H7O6P [CCO-EXTRACELLULAR] + ATP: C10H12N5O13P3 [CCO-CYTOSOL] + H2O: H2O [CCO-CYTOSOL] <=> sn-glycerol-3-phosphate: C3H7O6P [CCO-CYTOSOL] + ADP: C10H12N5O10P2 [CCO-CYTOSOL] + phosphate: HO4P [CCO-CYTOSOL] + H+: H [CCO-CYTOSOL]. 3.6.3.20-RXN, no gene assigned.
- a polar amino acid: [CCO-EXTRACELLULAR] + H2O: H2O [CCO-CYTOSOL] + ATP: C10H12N5O13P3 [CCO-CYTOSOL] <=> a polar amino acid: [CCO-CYTOSOL] + phosphate: HO4P [CCO-CYTOSOL] + ADP: C10H12N5O10P2 [CCO-CYTOSOL]. 3.6.3.21-RXN, no gene assigned.
- a non-polar amino acid: [CCO-EXTRACELLULAR] + H2O: H2O [CCO-CYTOSOL] + ATP: C10H12N5O13P3 [CCO-CYTOSOL] <=> a non-polar amino acid: [CCO-CYTOSOL] + phosphate: HO4P [CCO-CYTOSOL] + ADP: C10H12N5O10P2 [CCO-CYTOSOL]. 3.6.3.22-RXN, no gene assigned.
- an oligopeptide: [CCO-EXTRACELLULAR] + H2O: H2O [CCO-CYTOSOL] + ATP: C10H12N5O13P3 [CCO-CYTOSOL] <=> an oligopeptide: [CCO-CYTOSOL] + phosphate: HO4P [CCO-CYTOSOL] + ADP: C10H12N5O10P2 [CCO-CYTOSOL]. 3.6.3.23-RXN, no gene assigned.
- Ni2+: Ni [CCO-EXTRACELLULAR] + ATP: C10H12N5O13P3 [CCO-CYTOSOL] + H2O: H2O [CCO-CYTOSOL] <=> Ni2+: Ni [CCO-CYTOSOL] + ADP: C10H12N5O10P2 [CCO-CYTOSOL] + phosphate: HO4P [CCO-CYTOSOL] + H+: H [CCO-CYTOSOL]. 3.6.3.24-RXN, no gene assigned.
- sulfate: O4S [CCO-EXTRACELLULAR] + ATP: C10H12N5O13P3 [CCO-CYTOSOL] + H2O: H2O [CCO-CYTOSOL] <=> sulfate: O4S [CCO-CYTOSOL] + ADP: C10H12N5O10P2 [CCO-CYTOSOL] + phosphate: HO4P [CCO-CYTOSOL] + H+: H [CCO-CYTOSOL]. 3.6.3.25-RXN, no gene assigned.
- nitrate: NO3 [CCO-EXTRACELLULAR] + ATP: C10H12N5O13P3 [CCO-CYTOSOL] + H2O: H2O [CCO-CYTOSOL] <=> nitrate: NO3 [CCO-CYTOSOL] + ADP: C10H12N5O10P2 [CCO-CYTOSOL] + phosphate: HO4P [CCO-CYTOSOL] + H+: H [CCO-CYTOSOL]. 3.6.3.26-RXN, no gene assigned.
- ATP: C10H12N5O13P3 [CCO-CYTOSOL] + H2O: H2O [CCO-CYTOSOL] + phosphate: HO4P [CCO-EXTRACELLULAR] <=> ADP: C10H12N5O10P2 [CCO-CYTOSOL] + 2 phosphate: HO4P [CCO-CYTOSOL] + H+: H [CCO-CYTOSOL]. 3.6.3.27-RXN, no gene assigned.
- phosphonate: HO3P [CCO-EXTRACELLULAR] + ATP: C10H12N5O13P3 [CCO-CYTOSOL] + H2O: H2O [CCO-CYTOSOL] <=> phosphonate: HO3P [CCO-CYTOSOL] + ADP: C10H12N5O10P2 [CCO-CYTOSOL] + phosphate: HO4P [CCO-CYTOSOL] + H+: H [CCO-CYTOSOL]. 3.6.3.28-RXN, no gene assigned.
- molybdate: O4Mo [CCO-EXTRACELLULAR] + ATP: C10H12N5O13P3 [CCO-CYTOSOL] + H2O: H2O [CCO-CYTOSOL] <=> molybdate: O4Mo [CCO-CYTOSOL] + ADP: C10H12N5O10P2 [CCO-CYTOSOL] + phosphate: HO4P [CCO-CYTOSOL] + H+: H [CCO-CYTOSOL]. 3.6.3.29-RXN, no gene assigned.
- Fe3+: Fe [CCO-EXTRACELLULAR] + ATP: C10H12N5O13P3 [CCO-CYTOSOL] + H2O: H2O [CCO-CYTOSOL] <=> Fe3+: Fe [CCO-CYTOSOL] + ADP: C10H12N5O10P2 [CCO-CYTOSOL] + phosphate: HO4P [CCO-CYTOSOL] + H+: H [CCO-CYTOSOL]. 3.6.3.30-RXN, no gene assigned.
- a polyamine: [CCO-EXTRACELLULAR] + H2O: H2O [CCO-CYTOSOL] + ATP: C10H12N5O13P3 [CCO-CYTOSOL] <=> a polyamine: [CCO-CYTOSOL] + phosphate: HO4P [CCO-CYTOSOL] + ADP: C10H12N5O10P2 [CCO-CYTOSOL]. 3.6.3.31-RXN, no gene assigned.
- a quaternary amine: [CCO-EXTRACELLULAR] + H2O: H2O [CCO-CYTOSOL] + ATP: C10H12N5O13P3 [CCO-CYTOSOL] <=> a quaternary amine: [CCO-CYTOSOL] + phosphate: HO4P [CCO-CYTOSOL] + ADP: C10H12N5O10P2 [CCO-CYTOSOL] + H+: H [CCO-CYTOSOL]. 3.6.3.32-RXN, no gene assigned.
- a vitamin B12: [CCO-EXTRACELLULAR] + H2O: H2O [CCO-CYTOSOL] + ATP: C10H12N5O13P3 [CCO-CYTOSOL] <=> a vitamin B12: [CCO-CYTOSOL] + phosphate: HO4P [CCO-CYTOSOL] + ADP: C10H12N5O10P2 [CCO-CYTOSOL]. 3.6.3.33-RXN, no gene assigned.
- an iron chelate: [CCO-EXTRACELLULAR] + H2O: H2O [CCO-CYTOSOL] + ATP: C10H12N5O13P3 [CCO-CYTOSOL] <=> an iron chelate: [CCO-CYTOSOL] + phosphate: HO4P [CCO-CYTOSOL] + ADP: C10H12N5O10P2 [CCO-CYTOSOL]. 3.6.3.34-RXN, no gene assigned.
- Mn2+: Mn [CCO-EXTRACELLULAR] + ATP: C10H12N5O13P3 [CCO-CYTOSOL] + H2O: H2O [CCO-CYTOSOL] <=> Mn2+: Mn [CCO-CYTOSOL] + ADP: C10H12N5O10P2 [CCO-CYTOSOL] + phosphate: HO4P [CCO-CYTOSOL] + H+: H [CCO-CYTOSOL]. 3.6.3.35-RXN, no gene assigned.
- taurine: C2H7NO3S [CCO-EXTRACELLULAR] + ATP: C10H12N5O13P3 [CCO-CYTOSOL] + H2O: H2O [CCO-CYTOSOL] <=> taurine: C2H7NO3S [CCO-CYTOSOL] + ADP: C10H12N5O10P2 [CCO-CYTOSOL] + phosphate: HO4P [CCO-CYTOSOL] + H+: H [CCO-CYTOSOL]. 3.6.3.36-RXN, no gene assigned.
- guanine: C5H5N5O [CCO-EXTRACELLULAR] + ATP: C10H12N5O13P3 [CCO-CYTOSOL] + H2O: H2O [CCO-CYTOSOL] <=> guanine: C5H5N5O [CCO-CYTOSOL] + ADP: C10H12N5O10P2 [CCO-CYTOSOL] + phosphate: HO4P [CCO-CYTOSOL] + H+: H [CCO-CYTOSOL]. 3.6.3.37-RXN, no gene assigned.
- a teichoic acid: [CCO-CYTOSOL] + H2O: H2O [CCO-CYTOSOL] + ATP: C10H12N5O13P3 [CCO-CYTOSOL] <=> a teichoic acid: [CCO-CW-BAC-POS] + phosphate: HO4P [CCO-CYTOSOL] + ADP: C10H12N5O10P2 [CCO-CYTOSOL]. 3.6.3.40-RXN, no gene assigned.
- protoheme IX: C34H30N4O4Fe [CCO-CYTOSOL] + ATP: C10H12N5O13P3 [CCO-CYTOSOL] + H2O: H2O [CCO-CYTOSOL] <=> protoheme IX: C34H30N4O4Fe [CCO-PERIPLASM] + ADP: C10H12N5O10P2 [CCO-CYTOSOL] + phosphate: HO4P [CCO-CYTOSOL] + H+: H [CCO-CYTOSOL]. 3.6.3.41-RXN, no gene assigned.
- a beta-D glucan: [CCO-CYTOSOL] + H2O: H2O [CCO-CYTOSOL] + ATP: C10H12N5O13P3 [CCO-CYTOSOL] <=> a beta-D glucan: [CCO-EXTRACELLULAR] + phosphate: HO4P [CCO-CYTOSOL] + ADP: C10H12N5O10P2 [CCO-CYTOSOL]. 3.6.3.42-RXN, no gene assigned.
- a xenobiotic: [CCO-CYTOSOL] + H2O: H2O [CCO-CYTOSOL] + ATP: C10H12N5O13P3 [CCO-CYTOSOL] <=> a xenobiotic: [CCO-EXTRACELLULAR] + phosphate: HO4P [CCO-CYTOSOL] + ADP: C10H12N5O10P2 [CCO-CYTOSOL]. 3.6.3.44-RXN, no gene assigned.
- Cd2+: Cd [CCO-CYTOSOL] + ATP: C10H12N5O13P3 [CCO-CYTOSOL] + H2O: H2O [CCO-CYTOSOL] <=> Cd2+: Cd [CCO-VAC-LUM] + ADP: C10H12N5O10P2 [CCO-CYTOSOL] + phosphate: HO4P [CCO-CYTOSOL] + H+: H [CCO-CYTOSOL]. 3.6.3.46-RXN, no gene assigned.
- a long-chain acyl-CoA: [CCO-CYTOSOL] + H2O: H2O [CCO-CYTOSOL] + ATP: C10H12N5O13P3 [CCO-CYTOSOL] <=> a long-chain acyl-CoA: [CCO-PEROX-LUM] + phosphate: HO4P [CCO-CYTOSOL] + ADP: C10H12N5O10P2 [CCO-CYTOSOL] + H+: H [CCO-CYTOSOL]. 3.6.3.47-RXN, no gene assigned.
- chloride: Cl [CCO-CYTOSOL] + ATP: C10H12N5O13P3 [CCO-CYTOSOL] + H2O: H2O [CCO-CYTOSOL] <=> chloride: Cl [CCO-EXTRACELLULAR] + ADP: C10H12N5O10P2 [CCO-CYTOSOL] + phosphate: HO4P [CCO-CYTOSOL] + H+: H [CCO-CYTOSOL]. 3.6.3.49-RXN, no gene assigned.
- Ag+: Ag [CCO-CYTOSOL] + ATP: C10H12N5O13P3 [CCO-CYTOSOL] + H2O: H2O [CCO-CYTOSOL] <=> Ag+: Ag [CCO-EXTRACELLULAR] + ADP: C10H12N5O10P2 [CCO-CYTOSOL] + phosphate: HO4P [CCO-CYTOSOL] + H+: H [CCO-CYTOSOL]. 3.6.3.53-RXN, no gene assigned.
- Na+: Na [CCO-CYTOSOL] + ATP: C10H12N5O13P3 [CCO-CYTOSOL] + H2O: H2O [CCO-CYTOSOL] <=> Na+: Na [CCO-EXTRACELLULAR] + ADP: C10H12N5O10P2 [CCO-CYTOSOL] + phosphate: HO4P [CCO-CYTOSOL] + H+: H [CCO-CYTOSOL]. 3.6.3.7-RXN, no gene assigned.
- alpha factor: [CCO-CYTOSOL] + H2O: H2O [CCO-CYTOSOL] + ATP: C10H12N5O13P3 [CCO-CYTOSOL] <=> alpha factor: [CCO-EXTRACELLULAR] + phosphate: HO4P [CCO-CYTOSOL] + ADP: C10H12N5O10P2 [CCO-CYTOSOL]. 3.6.3.48-RXN, no gene assigned.
- a peptide: [CCO-CYTOSOL] + H2O: H2O [CCO-CYTOSOL] + ATP: C10H12N5O13P3 [CCO-CYTOSOL] <=> a peptide: [CCO-EXTRACELLULAR] + phosphate: HO4P [CCO-CYTOSOL] + ADP: C10H12N5O10P2 [CCO-CYTOSOL]. 3.6.3.43-RXN, no gene assigned.
- Zn2+: Zn [CCO-CYTOSOL] + ATP: C10H12N5O13P3 [CCO-CYTOSOL] + H2O: H2O [CCO-CYTOSOL] <=> Zn2+: Zn [CCO-PERI-BAC] + ADP: C10H12N5O10P2 [CCO-CYTOSOL] + phosphate: HO4P [CCO-CYTOSOL] + H+: H [CCO-CYTOSOL]. Zinc (Zn+2) ABC transporter, no gene assigned.
- phosphate: HO4P [CCO-CYTOSOL] + ADP: C10H12N5O10P2 [CCO-CYTOSOL] + a polyamine: [CCO-CYTOSOL] => H2O: H2O [CCO-CYTOSOL] + a polyamine: [CCO-EXTRACELLULAR] + ATP: C10H12N5O13P3 [CCO-CYTOSOL]. 3.6.3.31-RXN_REVERSE, no gene assigned.
- Cd2+: Cd [CCO-CYTOSOL] + ATP: C10H12N5O13P3 [CCO-CYTOSOL] + H2O: H2O [CCO-CYTOSOL] => Cd2+: Cd [CCO-EXTRACELLULAR] + ADP: C10H12N5O10P2 [CCO-CYTOSOL] + phosphate: HO4P [CCO-CYTOSOL] + H+: H [CCO-CYTOSOL]. 3.6.3.3-RXN, no gene assigned.
- Ni2+: Ni [CCO-CYTOSOL] + phosphate: HO4P [CCO-CYTOSOL] + H+: H [CCO-CYTOSOL] + ADP: C10H12N5O10P2 [CCO-CYTOSOL] => H2O: H2O [CCO-CYTOSOL] + ATP: C10H12N5O13P3 [CCO-CYTOSOL] + Ni2+: Ni [CCO-EXTRACELLULAR]. 3.6.3.24-RXN_REVERSE, no gene assigned.
- a lipopolysaccharide: C205H362N3O117P5 [CCO-CYTOSOL] + H2O: H2O [CCO-CYTOSOL] + ATP: C10H12N5O13P3 [CCO-CYTOSOL] => a lipopolysaccharide: C205H362N3O117P5 [CCO-PERI-BAC] + phosphate: HO4P [CCO-CYTOSOL] + ADP: C10H12N5O10P2 [CCO-CYTOSOL] + H+: H [CCO-CYTOSOL]. 3.6.3.39-RXN, no gene assigned.
- chloride: Cl [CCO-EXTRACELLULAR] + phosphate: HO4P [CCO-CYTOSOL] + H+: H [CCO-CYTOSOL] + ADP: C10H12N5O10P2 [CCO-CYTOSOL] => chloride: Cl [CCO-CYTOSOL] + H2O: H2O [CCO-CYTOSOL] + ATP: C10H12N5O13P3 [CCO-CYTOSOL]. 3.6.3.49-RXN_REVERSE, no gene assigned.
- Cu2+: Cu [CCO-CYTOSOL] + ATP: C10H12N5O13P3 [CCO-CYTOSOL] + H2O: H2O [CCO-CYTOSOL] => Cu2+: Cu [CCO-EXTRACELLULAR] + ADP: C10H12N5O10P2 [CCO-CYTOSOL] + phosphate: HO4P [CCO-CYTOSOL] + H+: H [CCO-CYTOSOL]. 3.6.3.4-RXN, no gene assigned.
- phosphate: HO4P [CCO-CYTOSOL] + H+: H [CCO-CYTOSOL] + ADP: C10H12N5O10P2 [CCO-CYTOSOL] + taurine: C2H7NO3S [CCO-CYTOSOL] => H2O: H2O [CCO-CYTOSOL] + taurine: C2H7NO3S [CCO-EXTRACELLULAR] + ATP: C10H12N5O13P3 [CCO-CYTOSOL]. 3.6.3.36-RXN_REVERSE, no gene assigned.
- H+: H [CCO-CYTOSOL] + ATP: C10H12N5O13P3 [CCO-CYTOSOL] + H2O: H2O [CCO-CYTOSOL] => H+: H [CCO-EXTRACELLULAR] + ADP: C10H12N5O10P2 [CCO-CYTOSOL] + phosphate: HO4P [CCO-CYTOSOL]. 3.6.3.6-RXN, no gene assigned.
- phosphate: HO4P [CCO-CYTOSOL] + H+: H [CCO-CYTOSOL] + ADP: C10H12N5O10P2 [CCO-CYTOSOL] + beta-maltose: C12H22O11 [CCO-CYTOSOL] => H2O: H2O [CCO-CYTOSOL] + ATP: C10H12N5O13P3 [CCO-CYTOSOL] + beta-maltose: C12H22O11 [CCO-EXTRACELLULAR]. 3.6.3.19-RXN_REVERSE, no gene assigned.
- Ca2+: Ca [CCO-CYTOSOL] + ATP: C10H12N5O13P3 [CCO-CYTOSOL] + H2O: H2O [CCO-CYTOSOL] => Ca2+: Ca [CCO-GOLGI-LUM] + ADP: C10H12N5O10P2 [CCO-CYTOSOL] + phosphate: HO4P [CCO-CYTOSOL] + H+: H [CCO-CYTOSOL]. 3.6.3.8-RXN[CCO-GOLGI-MEM]-CA+2/ATP/WATER//CA+2/ADP/Pi/PROTON.50., no gene assigned.
- phosphate: HO4P [CCO-CYTOSOL] + H+: H [CCO-CYTOSOL] + ADP: C10H12N5O10P2 [CCO-CYTOSOL] + protoheme IX: C34H30N4O4Fe [CCO-PERIPLASM] => H2O: H2O [CCO-CYTOSOL] + protoheme IX: C34H30N4O4Fe [CCO-CYTOSOL] + ATP: C10H12N5O13P3 [CCO-CYTOSOL]. 3.6.3.41-RXN_REVERSE, no gene assigned.

Subsystem: Transport